Metabolic pathways - Yersinia canariae (part 7 of 7)
KEGG pathway yca01100
Organism: Yersinia canariae (Prokaryotes > Bacteria > Enterobacteria > Yersinia)
Genes are placed on KEGG's reference pathway by orthology. The organism may not use every step.
Only part of this genome's gene assignments is listed here.

Further reactions
N-Acetyl-D-glucosamine 6-phosphate <=> D-Glucosamine 6-phosphate. N-Acetyl-D-glucosamine 6-phosphate + H2O <=> D-Glucosamine 6-phosphate + Acetate (R02059, EC 3.5.1.25). Catalysed by N-acetylglucosamine-6-phosphate deacetylase: nagA (F0T03_15535).
N-Acetyl-D-glucosamine 6-phosphate <=> N-Acetylmuramic acid 6-phosphate. (R)-Lactate + N-Acetyl-D-glucosamine 6-phosphate <=> N-Acetylmuramic acid 6-phosphate + H2O (R08555, EC 4.2.1.126). Catalysed by N-acetylmuramic acid 6-phosphate etherase: murQ (F0T03_05600).
Ethylene glycol <=> Glycolaldehyde. Ethylene glycol + NAD+ <=> Glycolaldehyde + NADH + H+ (R01781, EC 1.1.1.77). Catalysed by lactaldehyde reductase: fucO (F0T03_04815).
Globotriaosylceramide <=> Globoside. H2O + Globoside <=> N-Acetyl-D-galactosamine + Globotriaosylceramide (R05963, EC 3.2.1.52). Catalysed by hexosaminidase: F0T03_15505.
GM3 <=> GM2. GM2 + H2O <=> GM3 + N-Acetyl-D-galactosamine (R06004, EC 3.2.1.52). Catalysed by hexosaminidase: F0T03_15505.
Pectate <=> 4-(4-Deoxy-alpha-D-gluc-4-enuronosyl)-D-galacturonate. Pectate <=> 4-(4-Deoxy-alpha-D-gluc-4-enuronosyl)-D-galacturonate + Pectate (R02361, EC 4.2.2.2). Catalysed by pectate lyase: F0T03_21175.
5-Dehydro-4-deoxy-D-glucuronate <=> (4S)-4,6-Dihydroxy-2,5-dioxohexanoate (R04383, EC 5.3.1.17). Catalysed by 4-deoxy-L-threo-5-hexosulose-uronate ketol-isomerase: kduI (F0T03_09900).
CDP-diacylglycerol <=> Phosphatidylglycerophosphate. CDP-diacylglycerol + sn-Glycerol 3-phosphate <=> CMP + Phosphatidylglycerophosphate (R01801, EC 2.7.8.5). Catalysed by CDP-diacylglycerol---glycerol-3-phosphate 3-phosphatidyltransferase: pgsA (F0T03_12875).
Phosphatidylglycerophosphate <=> Phosphatidylglycerol. Phosphatidylglycerophosphate + H2O <=> Phosphatidylglycerol + Orthophosphate (R02029, EC 3.1.3.27). Catalysed by phosphatidylglycerophosphatase A: pgpA (F0T03_16385); phosphatidylglycerophosphatase B: pgpB (F0T03_11170).
Cardiolipin <=> Phosphatidylglycerol. 2 Phosphatidylglycerol <=> Cardiolipin + Glycerol (R07390, EC 2.7.8.-). Catalysed by cardiolipin synthase A/B: cls (F0T03_11375).
D-Glucose 6-phosphate <=> D-Glucose. ATP + D-Glucose <=> ADP + D-Glucose 6-phosphate (R00299, EC 2.7.1.2). Catalysed by glucokinase: F0T03_06865.
D-Glucose 6-phosphate <=> D-Fructose 6-phosphate (R00771, EC 5.3.1.9). Catalysed by glucose-6-phosphate isomerase: F0T03_19925.
Lactosylceramide <=> Glucosylceramide. Lactosylceramide + H2O <=> Glucosylceramide + D-Galactose (R03355, EC 3.2.1.23). Catalysed by beta-galactosidase: F0T03_13330.
Lactosylceramide sulfate <=> Gangliotriaosylceramide-II3 sulfate. Gangliotriaosylceramide-II3 sulfate + H2O <=> Lactosylceramide sulfate + N-Acetyl-D-galactosamine (R12963, EC 3.2.1.52). Catalysed by hexosaminidase: F0T03_15505.
Glutathione <=> Cys-Gly. Glutathione + H2O <=> Cys-Gly + L-Glutamate (R00494, EC 3.4.19.13). Catalysed by gamma-glutamyltranspeptidase / glutathione hydrolase: ggt (F0T03_16460).
Cys-Gly <=> Glycine + L-Cysteine. Cys-Gly + H2O <=> L-Cysteine + Glycine (R00899, EC 3.4.11.1, 3.4.11.2, 3.4.11.23, 3.4.13.-). Catalysed by leucyl aminopeptidase: pepA (F0T03_03035); aminopeptidase N: pepN (F0T03_08645); dipeptidase D: pepD (F0T03_16630); PepB aminopeptidase: pepB (F0T03_05780).
Glutathione <=> (5-L-Glutamyl)-L-amino acid. Glutathione + L-Amino acid <=> Cys-Gly + (5-L-Glutamyl)-L-amino acid (R01262, EC 2.3.2.2). Catalysed by gamma-glutamyltranspeptidase / glutathione hydrolase: ggt.
Glutathione <=> R-S-Glutathione. RX + Glutathione <=> Halide + R-S-Glutathione (R03522, EC 2.5.1.18). Catalysed by glutathione S-transferase: gstA (F0T03_10385).
R-S-Glutathione <=> R-S-Cysteinylglycine. R-S-Glutathione + H2O <=> R-S-Cysteinylglycine + L-Glutamate (R03916, EC 2.3.2.2). Catalysed by gamma-glutamyltranspeptidase / glutathione hydrolase: ggt.
R-S-Cysteinylglycine <=> S-Substituted L-cysteine. R-S-Cysteinylglycine + H2O <=> S-Substituted L-cysteine + Glycine (R04951, EC 3.4.11.1, 3.4.11.2, 3.4.11.23, 3.4.13.-). Catalysed by leucyl aminopeptidase: pepA; aminopeptidase N: pepN; dipeptidase D: pepD; PepB aminopeptidase: pepB.
Glutathione disulfide <=> Glutathione. 2 Glutathione + NADP+ <=> Glutathione disulfide + NADPH + H+ (R00115, EC 1.8.1.7). Catalysed by glutathione reductase (NADPH): gorA (F0T03_21110).
Glutathione disulfide <=> Glutathione. Hydrogen peroxide + 2 Glutathione <=> Glutathione disulfide + 2 H2O (R00274, EC 1.11.1.9). Catalysed by glutathione peroxidase: F0T03_10060.
Glutathione disulfide <=> Glutathione. 2 Glutathione + ROOH <=> Glutathione disulfide + H2O + ROH (R12578, EC 1.11.1.27). Catalysed by glutathione-dependent peroxiredoxin: F0T03_00650.
Tetrathionate <=> Thiosulfate. Tetrathionate + 2 e- <=> 2 Thiosulfate (R10150). Catalysed by tetrathionate reductase subunit A: ttrA (F0T03_08935); tetrathionate reductase subunit B: ttrB (F0T03_08925); tetrathionate reductase subunit C: ttrC (F0T03_08930).
L-Fucose <=> L-Fuculose (R03163, EC 5.3.1.25, 5.3.1.3). Catalysed by L-fucose/D-arabinose isomerase: fucI (F0T03_04800).
L-Fuculose <=> L-Fuculose 1-phosphate. ATP + L-Fuculose <=> ADP + L-Fuculose 1-phosphate (R03241, EC 2.7.1.51). Catalysed by L-fuculokinase: fucK (F0T03_04795).
L-Fuculose 1-phosphate <=> Glycerone phosphate. L-Fuculose 1-phosphate <=> Glycerone phosphate + (S)-Lactaldehyde (R02262, EC 4.1.2.17). Catalysed by L-fuculose-phosphate aldolase: F0T03_04810.
Peptide <=> L-Proline. Peptide + H2O <=> L-Proline + Peptide (R00135, EC 3.4.11.5). Catalysed by proline iminopeptidase: pip (F0T03_09595).
(R,R)-Tartaric acid <=> Oxaloacetate. (R,R)-Tartaric acid <=> Oxaloacetate + H2O (R00339, EC 4.2.1.32). Catalysed by L(+)-tartrate dehydratase alpha subunit: ttdA (F0T03_18295); L(+)-tartrate dehydratase beta subunit: ttdB (F0T03_18300).
4-Hydroxy-2-oxoglutarate <=> Glyoxylate. 4-Hydroxy-2-oxoglutarate <=> Pyruvate + Glyoxylate (R00470, EC 4.1.3.42). Catalysed by 2-dehydro-3-deoxyphosphogluconate aldolase / (4S)-4-hydroxy-2-oxoglutarate aldolase: F0T03_11715.
L-Asparagine <=> L-Aspartate. ATP + L-Aspartate + Ammonia <=> AMP + Diphosphate + L-Asparagine (R00483, EC 6.3.1.1). Catalysed by aspartate--ammonia ligase: F0T03_00020.
L-Asparagine <=> L-Aspartate. L-Asparagine + H2O <=> L-Aspartate + Ammonia (R00485, EC 3.5.1.1). Catalysed by L-asparaginase: ansB (F0T03_08500), ansA (F0T03_11520).
L-Asparagine <=> L-Aspartate. ATP + L-Aspartate + L-Glutamine + H2O <=> AMP + Diphosphate + L-Asparagine + L-Glutamate (R00578, EC 6.3.5.4). Catalysed by asparagine synthase (glutamine-hydrolysing): F0T03_15550.
ITP <=> IDP. ITP + H2O <=> IDP + Orthophosphate (R00719, EC 3.6.1.73). Catalysed by inosine/xanthosine triphosphatase: yjjX (F0T03_03560).
ITP <=> IMP. ITP + H2O <=> IMP + Diphosphate (R00720, EC 3.6.1.66). Catalysed by XTP/dITP diphosphohydrolase: F0T03_17765; nucleoside triphosphate diphosphatase: mazG.
ITP <=> IDP. ATP + IDP <=> ADP + ITP (R00722, EC 2.7.4.6). Catalysed by nucleoside-diphosphate kinase: F0T03_05805.
Ethanol <=> Acetaldehyde. Ethanol + NADP+ <=> Acetaldehyde + NADPH + H+ (R00746, EC 1.1.1.2). Catalysed by alcohol dehydrogenase (NADP+): F0T03_19215.
Ethanol <=> Acetaldehyde. Ethanol + NAD+ <=> Acetaldehyde + NADH + H+ (R00754, EC 1.1.1.1). Catalysed by S-(hydroxymethyl)glutathione dehydrogenase / alcohol dehydrogenase: F0T03_14490; acetaldehyde dehydrogenase / alcohol dehydrogenase: adhE.
Maltose 6'-phosphate <=> D-Glucose 6-phosphate. H2O + Maltose 6'-phosphate <=> D-Glucose + D-Glucose 6-phosphate (R00838, EC 3.2.1.122). Catalysed by maltose-6'-phosphate glucosidase: F0T03_16575.
D-Ribose <=> D-Ribose 5-phosphate. ATP + D-Ribose <=> ADP + D-Ribose 5-phosphate (R01051, EC 2.7.1.15). Catalysed by ribokinase: rbsK (F0T03_00065).
ADP-ribose <=> D-Ribose 5-phosphate. ADP-ribose + H2O <=> AMP + D-Ribose 5-phosphate (R01054, EC 3.6.1.13, 3.6.1.-). Catalysed by ADP-ribose diphosphatase: F0T03_18745; ADP compounds hydrolase: nudE (F0T03_20730).
Butanal <=> Butanoyl-CoA. Butanal + CoA + NAD+ <=> Butanoyl-CoA + NADH + H+ (R01172, EC 1.2.1.10). Catalysed by acetaldehyde dehydrogenase / alcohol dehydrogenase: adhE.
2-Oxosuccinamate <=> Oxaloacetate. 2-Oxosuccinamate + H2O <=> Oxaloacetate + Ammonia (R00348, EC 3.5.1.3). Catalysed by omega-amidase: F0T03_16770.
D-Xylose <=> D-Xylulose (R01432, EC 5.3.1.5). Catalysed by xylose isomerase: xylA.
Cob(I)alamin <=> Cobamide coenzyme. ATP + Cob(I)alamin <=> Triphosphate + Cobamide coenzyme (R01492, EC 2.5.1.17). Catalysed by cob(I)alamin adenosyltransferase: cobO.
Deoxycytidine <=> dCMP. dCMP + H2O <=> Deoxycytidine + Orthophosphate (R01664, EC 3.1.3.5, 3.1.3.89). Catalysed by 5'-nucleotidase: F0T03_15545; 5'/3'-nucleotidase: surE; 5'-nucleotidase: F0T03_06495, F0T03_12825; 5'-deoxynucleotidase: F0T03_07635; 5'-nucleotidase / UDP-sugar diphosphatase: F0T03_15990.
Butanoic acid <=> Butanoyl-CoA. Butanoyl-CoA + Acetate <=> Butanoic acid + Acetyl-CoA (R01179, EC 2.8.3.8). Catalysed by acetate CoA/acetoacetate CoA-transferase alpha subunit: atoD; acetate CoA/acetoacetate CoA-transferase beta subunit: F0T03_19965.
Pyridoxal <=> Pyridoxamine. Pyridoxamine + H2O + Oxygen <=> Pyridoxal + Ammonia + Hydrogen peroxide (R01710, EC 1.4.3.5). Catalysed by pyridoxamine 5'-phosphate oxidase: pdxH.
Pyridoxal <=> Pyridoxine. Pyridoxine + Oxygen <=> Pyridoxal + Hydrogen peroxide (R01711, EC 1.4.3.5). Catalysed by pyridoxamine 5'-phosphate oxidase: pdxH.
(R)-S-Lactoylglutathione <=> (R)-Lactate. (R)-S-Lactoylglutathione + H2O <=> Glutathione + (R)-Lactate (R01736, EC 3.1.2.6). Catalysed by hydroxyacylglutathione hydrolase: gloB (F0T03_05105), F0T03_08615.
2-Keto-D-gluconic acid <=> D-Gluconic acid. D-Gluconic acid + NADP+ <=> 2-Keto-D-gluconic acid + NADPH + H+ (R01739, EC 1.1.1.215). Catalysed by glyoxylate/hydroxypyruvate/2-ketogluconate reductase: ghrB.
O-Acetyl-L-homoserine <=> L-Homoserine. Acetyl-CoA + L-Homoserine <=> CoA + O-Acetyl-L-homoserine (R01776, EC 2.3.1.31). Catalysed by homoserine O-succinyltransferase/O-acetyltransferase: metA.
O-Acetyl-L-homoserine <=> L-Homocysteine. O-Acetyl-L-homoserine + Thiosulfate + Thioredoxin + H+ <=> L-Homocysteine + Sulfite + Thioredoxin disulfide + Acetate (R02026). Catalysed by cystathionine gamma-synthase: metB.
Mannitol <=> D-Mannitol 1-phosphate. D-Mannitol 1-phosphate + H2O <=> Mannitol + Orthophosphate (R02167, EC 3.1.3.22). Catalysed by mannitol-1-/sugar-/sorbitol-6-/2-deoxyglucose-6-phosphatase: hxpB (F0T03_09910).
Propane-1,2-diol <=> (S)-Lactaldehyde. Propane-1,2-diol + NAD+ <=> (S)-Lactaldehyde + NADH + H+ (R02257, EC 1.1.1.77). Catalysed by lactaldehyde reductase: fucO.
(S)-Lactaldehyde <=> Methylglyoxal. (S)-Lactaldehyde + NAD+ <=> Methylglyoxal + NADH + H+ (R10715, EC 1.1.1.6). Catalysed by glycerol dehydrogenase: F0T03_03310.
Arachidonate <=> Phosphatidylcholine. Phosphatidylcholine + H2O <=> 1-Acyl-sn-glycero-3-phosphocholine + Arachidonate (R01317, EC 3.1.1.4). Catalysed by phospholipase A1/A2: pldA.
Nicotinamide-beta-riboside <=> Nicotinamide. Nicotinamide-beta-riboside + Orthophosphate <=> Nicotinamide + alpha-D-Ribose 1-phosphate (R02294, EC 2.4.2.1). Catalysed by purine-nucleoside phosphorylase: deoD.
Nicotinamide-beta-riboside <=> Nicotinamide D-ribonucleotide. Nicotinamide D-ribonucleotide + H2O <=> Nicotinamide-beta-riboside + Orthophosphate (R02323, EC 3.1.3.5). Catalysed by 5'-nucleotidase: F0T03_15545; 5'/3'-nucleotidase: surE; 5'-nucleotidase / UDP-sugar diphosphatase: F0T03_15990.
Nicotinamide D-ribonucleotide <=> NAD+. NAD+ + H2O <=> AMP + Nicotinamide D-ribonucleotide (R00103, EC 3.6.1.22, 3.6.1.9). Catalysed by NAD+ diphosphatase: nudC; nucleoside triphosphate diphosphatase: mazG.
Nicotinamide D-ribonucleotide <=> NAD+. ATP + Nicotinamide D-ribonucleotide <=> Diphosphate + NAD+ (R00137, EC 2.7.7.1, 2.7.7.18). Catalysed by nicotinate-nucleotide adenylyltransferase: nadD; HTH-type transcriptional regulator, transcriptional repressor of NAD biosynthesis genes: nadR.
Nicotinamide D-ribonucleotide <=> Nicotinate D-ribonucleotide. Nicotinamide D-ribonucleotide + H2O <=> Nicotinate D-ribonucleotide + Ammonia (R02322, EC 3.5.1.42). Catalysed by nicotinamide-nucleotide amidase: pncC (F0T03_04895).
Nicotinamide-beta-riboside <=> Nicotinamide D-ribonucleotide. ATP + Nicotinamide-beta-riboside <=> ADP + Nicotinamide D-ribonucleotide (R02324, EC 2.7.1.22). Catalysed by HTH-type transcriptional regulator, transcriptional repressor of NAD biosynthesis genes: nadR.
Propane-1,2-diol <=> Propanal. Propane-1,2-diol <=> Propanal + H2O (R02376, EC 4.2.1.28). Catalysed by propanediol dehydratase large subunit: pduC (F0T03_13980); propanediol dehydratase medium subunit: F0T03_13985; propanediol dehydratase small subunit: pduE (F0T03_13990).
Deoxycytidine <=> Deoxyuridine. Deoxycytidine + H2O <=> Deoxyuridine + Ammonia (R02485, EC 3.5.4.5). Catalysed by cytidine deaminase: cdd.
Deoxyuridine <=> dUMP. dUMP + H2O <=> Deoxyuridine + Orthophosphate (R02102, EC 3.1.3.5, 3.1.3.89). Catalysed by 5'-nucleotidase: F0T03_15545; 5'/3'-nucleotidase: surE; 5'-nucleotidase: F0T03_06495, F0T03_12825; 5'-deoxynucleotidase: F0T03_07635; 5'-nucleotidase / UDP-sugar diphosphatase: F0T03_15990.
Deoxyuridine <=> Uracil. Deoxyuridine + Orthophosphate <=> Uracil + 2-Deoxy-D-ribose 1-phosphate (R02484, EC 2.4.2.4, 2.4.2.1). Catalysed by thymidine phosphorylase: deoA; purine-nucleoside phosphorylase: deoD.
(R)-Lactaldehyde <=> Methylglyoxal. (R)-Lactaldehyde + NAD+ <=> Methylglyoxal + NADH + H+ (R02527, EC 1.1.1.79). Catalysed by glyoxylate/hydroxypyruvate reductase: ghrA.
(R)-S-Lactoylglutathione <=> Methylglyoxal. (R)-S-Lactoylglutathione <=> Glutathione + Methylglyoxal (R02530, EC 4.4.1.5). Catalysed by lactoylglutathione lyase: gloA (F0T03_10300).
beta-D-Fructose 6-phosphate <=> alpha-D-Glucose 6-phosphate. alpha-D-Glucose 6-phosphate <=> beta-D-Fructose 6-phosphate (R02740, EC 5.3.1.9). Catalysed by glucose-6-phosphate isomerase: F0T03_19925.
2-Deoxy-D-ribose 1-phosphate <=> 2-Deoxy-D-ribose 5-phosphate (R02749, EC 5.4.2.7). Catalysed by phosphopentomutase: deoB, F0T03_16145.
2-Deoxy-D-ribose 5-phosphate <=> D-Glyceraldehyde 3-phosphate. 2-Deoxy-D-ribose 5-phosphate <=> D-Glyceraldehyde 3-phosphate + Acetaldehyde (R01066, EC 4.1.2.4). Catalysed by deoxyribose-phosphate aldolase: F0T03_08245.
2-Deoxy-D-ribose 5-phosphate <=> Deoxyribose. 2-Deoxy-D-ribose 5-phosphate + ADP <=> Deoxyribose + ATP (R02750, EC 2.7.1.15, 2.7.1.229). Catalysed by ribokinase: rbsK; deoxyribokinase: rbsK (F0T03_10715).
3-Oxoacyl-[acyl-carrier protein] <=> (3R)-3-Hydroxyacyl-[acyl-carrier protein]. (3R)-3-Hydroxyacyl-[acyl-carrier protein] + NADP+ <=> 3-Oxoacyl-[acyl-carrier protein] + NADPH + H+ (R02767, EC 1.1.1.100). Catalysed by 3-oxoacyl-[acyl-carrier protein] reductase: F0T03_10705, F0T03_13495.
(3R)-3-Hydroxyacyl-[acyl-carrier protein] <=> trans-2,3-Dehydroacyl-[acyl-carrier protein]. (3R)-3-Hydroxyacyl-[acyl-carrier protein] <=> trans-2,3-Dehydroacyl-[acyl-carrier protein] + H2O (R10208, EC 4.2.1.59). Catalysed by 3-hydroxyacyl-[acyl-carrier protein] dehydratase / trans-2-decenoyl-[acyl-carrier protein] isomerase: fabA; 3-hydroxyacyl-[acyl-carrier-protein] dehydratase: fabZ.
UDP-N-acetylmuramoyl-L-alanine <=> UDP-N-acetylmuramoyl-L-alanyl-D-glutamate. ATP + UDP-N-acetylmuramoyl-L-alanine + D-Glutamate <=> ADP + Orthophosphate + UDP-N-acetylmuramoyl-L-alanyl-D-glutamate (R02783, EC 6.3.2.9). Catalysed by UDP-N-acetylmuramoylalanine--D-glutamate ligase: murD (F0T03_03940).
UDP-N-acetylmuramoyl-L-alanyl-gamma-D-glutamyl-L-lysine <=> UDPMurNAc(oyl-L-Ala-D-gamma-Glu-L-Lys-D-Ala-D-Ala). ATP + UDP-N-acetylmuramoyl-L-alanyl-gamma-D-glutamyl-L-lysine + D-Alanyl-D-alanine <=> ADP + Orthophosphate + UDPMurNAc(oyl-L-Ala-D-gamma-Glu-L-Lys-D-Ala-D-Ala) (R04573, EC 6.3.2.10). Catalysed by UDP-N-acetylmuramoyl-tripeptide--D-alanyl-D-alanine ligase: murF.
UDPMurNAc(oyl-L-Ala-D-gamma-Glu-L-Lys-D-Ala-D-Ala) <=> MurAc(oyl-L-Ala-D-gamma-Glu-L-Lys-D-Ala-D-Ala)-diphospho-undecaprenol. UDPMurNAc(oyl-L-Ala-D-gamma-Glu-L-Lys-D-Ala-D-Ala) + di-trans,poly-cis-Undecaprenyl phosphate <=> UMP + MurAc(oyl-L-Ala-D-gamma-Glu-L-Lys-D-Ala-D-Ala)-diphospho-undecaprenol (R05629, EC 2.7.8.13). Catalysed by phospho-N-acetylmuramoyl-pentapeptide-transferase: mraY.
MurAc(oyl-L-Ala-D-gamma-Glu-L-Lys-D-Ala-D-Ala)-diphospho-undecaprenol <=> Undecaprenyl-diphospho-N-acetylmuramoyl-(N-acetylglucosamine)-L-alanyl-gamma-D-glutamyl-L-lysyl-D-alanyl-D-alanine. MurAc(oyl-L-Ala-D-gamma-Glu-L-Lys-D-Ala-D-Ala)-diphospho-undecaprenol + UDP-N-acetyl-alpha-D-glucosamine <=> Undecaprenyl-diphospho-N-acetylmuramoyl-(N-acetylglucosamine)-L-alanyl-gamma-D-glutamyl-L-lysyl-D-alanyl-D-alanine + UDP (R05662, EC 2.4.1.227). Catalysed by UDP-N-acetylglucosamine--N-acetylmuramyl-(pentapeptide) pyrophosphoryl-undecaprenol N-acetylglucosamine transferase: murG.
XTP <=> Xanthosine 5'-phosphate. XTP + H2O <=> Xanthosine 5'-phosphate + Diphosphate (R02720, EC 3.6.1.66). Catalysed by XTP/dITP diphosphohydrolase: F0T03_17765.
L-Sorbose <=> Sorbose 1-phosphate. Protein N(pi)-phospho-L-histidine + L-Sorbose <=> Protein histidine + Sorbose 1-phosphate (R04076, EC 2.7.1.206). Catalysed by sorbose PTS system EIID component: F0T03_04665.
Pantetheine <=> Pantetheine 4'-phosphate. ATP + Pantetheine <=> ADP + Pantetheine 4'-phosphate (R02971, EC 2.7.1.33). Catalysed by type I pantothenate kinase: coaA.
UDP-N-acetylmuramoyl-L-alanine <=> UDP-N-acetylmuramate. ATP + UDP-N-acetylmuramate + L-Alanine <=> ADP + Orthophosphate + UDP-N-acetylmuramoyl-L-alanine (R03193, EC 6.3.2.8). Catalysed by UDP-N-acetylmuramate--alanine ligase: murC (F0T03_03955).
O-Acetyl-L-homoserine <=> L-Cystathionine. O-Acetyl-L-homoserine + L-Cysteine <=> L-Cystathionine + Acetate (R03217, EC 2.5.1.48). Catalysed by cystathionine gamma-synthase: metB.
2',3'-Cyclic AMP <=> 3'-AMP. 2',3'-Cyclic AMP + H2O <=> 3'-AMP (R03537, EC 3.1.4.16). Catalysed by 2',3'-cyclic-nucleotide 2'-phosphodiesterase / 3'-nucleotidase: F0T03_02565, F0T03_15320.
3'-AMP <=> Adenosine. 3'-AMP + H2O <=> Adenosine + Orthophosphate (R01562, EC 3.1.3.6). Catalysed by 2',3'-cyclic-nucleotide 2'-phosphodiesterase / 3'-nucleotidase: F0T03_02565, F0T03_15320; 5'/3'-nucleotidase: surE.
2',3'-Cyclic UMP <=> 3'-UMP. 2',3'-Cyclic UMP + H2O <=> 3'-UMP (R03538, EC 3.1.4.16). Catalysed by 2',3'-cyclic-nucleotide 2'-phosphodiesterase / 3'-nucleotidase: F0T03_02565, F0T03_15320.
3'-UMP <=> Uridine. 3'-UMP + H2O <=> Uridine + Orthophosphate (R01877, EC 3.1.3.6). Catalysed by 2',3'-cyclic-nucleotide 2'-phosphodiesterase / 3'-nucleotidase: F0T03_02565, F0T03_15320; 5'/3'-nucleotidase: surE.
Carbamate <=> Carbamoyl phosphate. ATP + Carbamate <=> ADP + Carbamoyl phosphate (R01395, EC 6.3.5.5). Catalysed by carbamoyl-phosphate synthase large subunit: carB; carbamoyl-phosphate synthase small subunit: carA.
L-Selenocysteine <=> L-Alanine + Hydrogen selenide. L-Selenocysteine + Reduced acceptor <=> Hydrogen selenide + L-Alanine + Acceptor (R03599, EC 4.4.1.16). Catalysed by cysteine desulfurase / selenocysteine lyase: sufS (F0T03_01620), sufS (F0T03_10200).
Hydrogen selenide <=> Selenophosphoric acid. ATP + Hydrogen selenide + H2O <=> AMP + Selenophosphoric acid + Orthophosphate (R03595, EC 2.7.9.3). Catalysed by selenide, water dikinase: selD (F0T03_11505).
Linoleate <=> Phosphatidylcholine. Phosphatidylcholine + H2O <=> 1-Acyl-sn-glycero-3-phosphocholine + Linoleate (R07064, EC 3.1.1.4). Catalysed by phospholipase A1/A2: pldA.
Glutaminyl-tRNA <=> L-Glutamine. ATP + L-Glutamine + tRNA(Gln) <=> AMP + Diphosphate + Glutaminyl-tRNA (R03652, EC 6.1.1.18). Catalysed by glutaminyl-tRNA synthetase: glnS (F0T03_15520).
Phylloquinone <=> Phylloquinol. Phylloquinone + NADH + H+ <=> Phylloquinol + NAD+ (R03816, EC 1.6.5.2). Catalysed by NAD(P)H dehydrogenase (quinone): wrbA.
2',3'-Cyclic CMP <=> 3'-CMP. 2',3'-Cyclic CMP + H2O <=> 3'-CMP (R03929, EC 3.1.4.16). Catalysed by 2',3'-cyclic-nucleotide 2'-phosphodiesterase / 3'-nucleotidase: F0T03_02565, F0T03_15320.
3'-CMP <=> Cytidine. 3'-CMP + H2O <=> Cytidine + Orthophosphate (R02370, EC 3.1.3.6). Catalysed by 2',3'-cyclic-nucleotide 2'-phosphodiesterase / 3'-nucleotidase: F0T03_02565, F0T03_15320; 5'/3'-nucleotidase: surE.
3-Hydroxyisovaleryl-CoA <=> 3-Methylcrotonyl-CoA. 3-Hydroxyisovaleryl-CoA <=> 3-Methylcrotonyl-CoA + H2O (R04137, EC 4.2.1.17). Catalysed by 3-hydroxyacyl-CoA dehydrogenase / enoyl-CoA hydratase / 3-hydroxybutyryl-CoA epimerase: fadJ; 3-hydroxyacyl-CoA dehydrogenase / enoyl-CoA hydratase / 3-hydroxybutyryl-CoA epimerase / enoyl-CoA isomerase: fadB.
Globoside <=> alpha-D-Galactosyl-(1->4)-beta-D-galactosyl-(1->4)-beta-D-glucosyl-(1<->1)-ceramide. alpha-D-Galactosyl-(1->4)-beta-D-galactosyl-(1->4)-beta-D-glucosyl-(1<->1)-ceramide + N-Acetyl-D-galactosamine <=> Globoside + H2O (R04184, EC 3.2.1.52). Catalysed by hexosaminidase: F0T03_15505.
(2S,3S)-3-Hydroxy-2-methylbutanoyl-CoA <=> 2-Methylacetoacetyl-CoA. (2S,3S)-3-Hydroxy-2-methylbutanoyl-CoA + NAD+ <=> 2-Methylacetoacetyl-CoA + NADH + H+ (R04203, EC 1.1.1.35). Catalysed by 3-hydroxyacyl-CoA dehydrogenase / enoyl-CoA hydratase / 3-hydroxybutyryl-CoA epimerase: fadJ; 3-hydroxyacyl-CoA dehydrogenase / enoyl-CoA hydratase / 3-hydroxybutyryl-CoA epimerase / enoyl-CoA isomerase: fadB.
(2S,3S)-3-Hydroxy-2-methylbutanoyl-CoA <=> 2-Methylbut-2-enoyl-CoA. (2S,3S)-3-Hydroxy-2-methylbutanoyl-CoA <=> 2-Methylbut-2-enoyl-CoA + H2O (R04204, EC 4.2.1.17). Catalysed by 3-hydroxyacyl-CoA dehydrogenase / enoyl-CoA hydratase / 3-hydroxybutyryl-CoA epimerase: fadJ; 3-hydroxyacyl-CoA dehydrogenase / enoyl-CoA hydratase / 3-hydroxybutyryl-CoA epimerase / enoyl-CoA isomerase: fadB.
2-Methylbut-2-enoyl-CoA <=> (S)-2-Methylbutanoyl-CoA. (S)-2-Methylbutanoyl-CoA + Acceptor <=> 2-Methylbut-2-enoyl-CoA + Reduced acceptor (R03172, EC 1.3.8.1). Catalysed by butyryl-CoA dehydrogenase: F0T03_01625.
N-Acetyl-D-galactosaminyl-(N-acetylneuraminyl)-D-galactosyl-D-glucosylceramide <=> GM3. N-Acetyl-D-galactosaminyl-(N-acetylneuraminyl)-D-galactosyl-D-glucosylceramide + H2O <=> GM3 + N-Acetyl-D-galactosamine (R04586, EC 3.2.1.52). Catalysed by hexosaminidase: F0T03_15505.
L-Selenocysteine <=> L-Selenocystathionine. O-Phosphorylhomoserine + L-Selenocysteine <=> L-Selenocystathionine + Orthophosphate (R04944, EC 2.5.1.48). Catalysed by cystathionine gamma-synthase: metB.
L-Selenocystathionine <=> Selenohomocysteine. L-Selenocystathionine + H2O <=> Selenohomocysteine + Ammonia + Pyruvate (R04941, EC 4.4.1.13). Catalysed by cysteine-S-conjugate beta-lyase: metC; cysteine-S-conjugate beta-lyase: F0T03_10955.
Selenohomocysteine <=> L-Selenomethionine. Selenohomocysteine + 5-Methyltetrahydropteroyltri-L-glutamate <=> L-Selenomethionine + Tetrahydropteroyltri-L-glutamate (R09365, EC 2.1.1.13, 2.1.1.14). Catalysed by 5-methyltetrahydrofolate--homocysteine methyltransferase: metH; 5-methyltetrahydropteroyltriglutamate--homocysteine methyltransferase: metE.
L-Selenomethionine <=> Selenomethionyl-tRNA(Met). ATP + L-Selenomethionine + tRNA(Met) <=> AMP + Diphosphate + Selenomethionyl-tRNA(Met) (R04773, EC 6.1.1.10). Catalysed by methionyl-tRNA synthetase: metG (F0T03_14315).
L-Selenocysteine <=> L-Selenocystathionine. O-Succinyl-L-homoserine + L-Selenocysteine <=> L-Selenocystathionine + Succinate (R04946, EC 2.5.1.48). Catalysed by cystathionine gamma-synthase: metB.
GA2 <=> Lactosylceramide. GA2 + H2O <=> Lactosylceramide + N-Acetyl-D-galactosamine (R03492, EC 3.2.1.52). Catalysed by hexosaminidase: F0T03_15505.
2',3'-Cyclic GMP <=> Guanosine 3'-phosphate. 2',3'-Cyclic GMP + H2O <=> Guanosine 3'-phosphate (R05135, EC 3.1.4.16). Catalysed by 2',3'-cyclic-nucleotide 2'-phosphodiesterase / 3'-nucleotidase: F0T03_02565, F0T03_15320.
Guanosine 3'-phosphate <=> Guanosine. Guanosine 3'-phosphate + H2O <=> Guanosine + Orthophosphate (R02148, EC 3.1.3.6). Catalysed by 2',3'-cyclic-nucleotide 2'-phosphodiesterase / 3'-nucleotidase: F0T03_02565, F0T03_15320; 5'/3'-nucleotidase: surE.
trans-3-Chloroallyl aldehyde <=> trans-3-Chloro-2-propene-1-ol. trans-3-Chloro-2-propene-1-ol + NAD+ <=> trans-3-Chloroallyl aldehyde + NADH + H+ (R05233, EC 1.1.1.1). Catalysed by S-(hydroxymethyl)glutathione dehydrogenase / alcohol dehydrogenase: F0T03_14490; acetaldehyde dehydrogenase / alcohol dehydrogenase: adhE.
cis-3-Chloroallyl aldehyde <=> cis-3-Chloro-2-propene-1-ol. cis-3-Chloro-2-propene-1-ol + NAD+ <=> cis-3-Chloroallyl aldehyde + NADH + H+ (R05234, EC 1.1.1.1). Catalysed by S-(hydroxymethyl)glutathione dehydrogenase / alcohol dehydrogenase: F0T03_14490; acetaldehyde dehydrogenase / alcohol dehydrogenase: adhE.
cis-2-Chloro-4-carboxymethylenebut-2-en-1,4-olide <=> 2-Chloromaleylacetate. cis-2-Chloro-4-carboxymethylenebut-2-en-1,4-olide + H2O <=> 2-Chloromaleylacetate (R05511, EC 3.1.1.45). Catalysed by carboxymethylenebutenolidase: F0T03_01700.
D-Sorbitol <=> Sorbitol 6-phosphate. Protein N(pi)-phospho-L-histidine + D-Sorbitol <=> Protein histidine + Sorbitol 6-phosphate (R05820, EC 2.7.1.198). Catalysed by glucitol/sorbitol PTS system EIIA component: srlB (F0T03_05940); glucitol/sorbitol PTS system EIIC component: srlA (F0T03_05950).
L-Allothreonine <=> Glycine. L-Allothreonine <=> Glycine + Acetaldehyde (R06171, EC 4.1.2.48). Catalysed by threonine aldolase: ltaE.
1-(1-Alkenyl)-sn-glycero-3-phosphoethanolamine <=> O-1-Alk-1-enyl-2-acyl-sn-glycero-3-phosphoethanolamine. O-1-Alk-1-enyl-2-acyl-sn-glycero-3-phosphoethanolamine + H2O <=> 1-(1-Alkenyl)-sn-glycero-3-phosphoethanolamine + Carboxylate (R07379, EC 3.1.1.4). Catalysed by phospholipase A1/A2: pldA.
4-Fluoromuconolactone <=> 2-Maleylacetate. 4-Fluoromuconolactone + H2O <=> 2-Maleylacetate + Hydrofluoric acid (R08121, EC 3.1.1.45). Catalysed by carboxymethylenebutenolidase: F0T03_01700.
N-Acetyl-D-galactosamine <=> N-Acetyl-D-galactosamine 6-phosphate. N-Acetyl-D-galactosamine + Protein N(pi)-phospho-L-histidine <=> N-Acetyl-D-galactosamine 6-phosphate + Protein histidine (R08366, EC 2.7.1.-). Catalysed by N-acetylgalactosamine PTS system EIIA component: F0T03_12265; N-acetylgalactosamine PTS system EIIB component: agaV (F0T03_12250); N-acetylgalactosamine PTS system EIID component: F0T03_12260.
D-Galactosamine <=> D-Galactosamine 6-phosphate. D-Galactosamine + Protein N(pi)-phospho-L-histidine <=> D-Galactosamine 6-phosphate + Protein histidine (R08367, EC 2.7.1.-). Catalysed by N-acetylgalactosamine PTS system EIIA component: F0T03_12265.
Propane-1,2-diol <=> Hydroxyacetone. Propane-1,2-diol + NAD+ <=> Hydroxyacetone + NADH + H+ (R10717, EC 1.1.1.6). Catalysed by glycerol dehydrogenase: F0T03_03310.
L-Allothreonine <=> L-2-Amino-3-oxobutanoic acid. L-Allothreonine + NADP+ <=> L-2-Amino-3-oxobutanoic acid + NADPH + H+ (R10851, EC 1.1.1.381). Catalysed by 3-hydroxy acid dehydrogenase / malonic semialdehyde reductase: ydfG.
(S)-2-Aminobutanoate <=> gamma-L-Glutamyl-L-2-aminobutyrate. ATP + L-Glutamate + (S)-2-Aminobutanoate <=> ADP + Orthophosphate + gamma-L-Glutamyl-L-2-aminobutyrate (R10993, EC 6.3.2.2). Catalysed by glutamate---cysteine ligase: gshA.
gamma-L-Glutamyl-L-2-aminobutyrate <=> Ophthalmate. ATP + gamma-L-Glutamyl-L-2-aminobutyrate + Glycine <=> ADP + Orthophosphate + Ophthalmate (R10994, EC 6.3.2.3). Catalysed by glutathione synthase: gshB.
H. pylori KDO2-lipid IVA <=> Stearoyl-KDO2-lipid IVA. Octadecanoyl-[acyl-carrier protein] + H. pylori KDO2-lipid IVA <=> Stearoyl-KDO2-lipid IVA + Acyl-carrier protein (R12193, EC 2.3.1.-). Catalysed by Kdo2-lipid IVA lauroyltransferase/acyltransferase: F0T03_08910.
Acyl-[acyl-carrier protein] <=> Acyl phosphate. Acyl-[acyl-carrier protein] + Orthophosphate <=> Acyl phosphate + Acyl-carrier protein (R12240, EC 2.3.1.274). Catalysed by phosphate acyltransferase: plsX (F0T03_09010).
Acyl-[acyl-carrier protein] + Malonyl-[acyl-carrier protein] <=> 3-Oxoacyl-[acyl-carrier protein] + CO2 + Acyl-carrier protein (R02768, EC 2.3.1.41). Catalysed by 3-oxoacyl-[acyl-carrier-protein] synthase I: fabB.

Other genes on the map
cydX (F0T03_15305): cytochrome bd-I ubiquinol oxidase subunit X [K00424; EC 7.1.1.7]
atpB (F0T03_21835): F-type H+-transporting ATPase subunit a [K02108]
atpF (F0T03_21825): F-type H+-transporting ATPase subunit b [K02109]
atpE (F0T03_21830): F-type H+-transporting ATPase subunit c [K02110]
atpA (F0T03_21815): F-type H+/Na+-transporting ATPase subunit alpha [K02111; EC 7.1.2.2, 7.2.2.1]
atpD (F0T03_21805): F-type H+/Na+-transporting ATPase subunit beta [K02112; EC 7.1.2.2, 7.2.2.1]
atpH (F0T03_21820): F-type H+-transporting ATPase subunit delta [K02113]
atpC (F0T03_21800): F-type H+-transporting ATPase subunit epsilon [K02114]
atpG (F0T03_21810): F-type H+-transporting ATPase subunit gamma [K02115]
fucU (F0T03_04790): L-fucose mutarotase [K02431; EC 5.1.3.29]
nagB (F0T03_15530): glucosamine-6-phosphate deaminase [K02564; EC 3.5.99.6]
rfaC (F0T03_00360): lipopolysaccharide heptosyltransferase RfaC [K02841; EC 2.4.99.23]
rfaF (F0T03_00365): ADP-heptose--LPS heptosyltransferase RfaF [K02843; EC 2.4.99.24]
rfaQ (F0T03_03275): putative lipopolysaccharide heptosyltransferase III [K02849; EC 2.4.99.25]
mtgA (F0T03_19275): peptidoglycan glycosyltransferase [K03814; EC 2.4.99.28]
mrcB (F0T03_04225): penicillin-binding protein 1B [K05365; EC 2.4.99.28, 3.4.16.4]
mrcA (F0T03_20725): penicillin-binding protein 1A [K05366; EC 2.4.99.28, 3.4.16.4]
pbpC (F0T03_05795): penicillin-binding protein 1C [K05367; EC 2.4.99.28]
dacB (F0T03_02695): serine-type D-Ala-D-Ala carboxypeptidase/endopeptidase (penicillin-binding protein 4) [K07259; EC 3.4.16.4, 3.4.21.-]

Modules complete in this genome
Valine/isoleucine biosynthesis, pyruvate => valine / 2-oxobutanoate => isoleucine (M00019)
Cysteine biosynthesis, serine => cysteine (M00021)
Shikimate pathway, phosphoenolpyruvate + erythrose-4P => chorismate (M00022)
Tryptophan biosynthesis, chorismate => tryptophan (M00023)
Phenylalanine biosynthesis, chorismate => phenylpyruvate => phenylalanine (M00024)
Tyrosine biosynthesis, chorismate => HPP => tyrosine (M00025)
Riboflavin biosynthesis, plants and bacteria, GTP => riboflavin/FMN/FAD (M00125)
Tetrahydrofolate biosynthesis, GTP => THF (M00126)
Fumarate reductase, prokaryotes (M00150)
Histidine biosynthesis, PRPP => histidine (M00026)
Ornithine biosynthesis, glutamate => ornithine (M00028)
Thiamine biosynthesis, prokaryotes, AIR (+ DXP/tyrosine) => TMP/TPP (M00127)
De novo purine biosynthesis, PRPP + glutamine => IMP (M00048)
Adenine ribonucleotide biosynthesis, IMP => ADP,ATP (M00049)
Guanine ribonucleotide biosynthesis, IMP => GDP,GTP (M00050)
Pyrimidine ribonucleotide biosynthesis, UMP => UDP/UTP,CDP/CTP (M00052)
Deoxyribonucleotide biosynthesis, ADP/GDP/CDP/UDP => dATP/dGTP/dCTP/dUTP (M00053)
Methionine salvage pathway (M00034)
KDO2-lipid A biosynthesis, Raetz pathway, LpxL-LpxM type (M00060)
CMP-KDO biosynthesis, ribulose-5P => CMP-KDO (M00063)
ADP-LDmanHep biosynthesis, sedoheptulose-7P => ADP-LDmanHep (M00064)
Histidine degradation, histidine => N-formiminoglutamate => glutamate (M00045)
NADH:quinone oxidoreductase, prokaryotes (M00144)
Succinate dehydrogenase, prokaryotes (M00149)
Citrate cycle, first carbon oxidation, oxaloacetate => 2-oxoglutarate (M00010)
Citrate cycle, second carbon oxidation, 2-oxoglutarate => oxaloacetate (M00011)
Glyoxylate cycle (M00012)
Glycolysis, core module involving three-carbon compounds (M00002)
Gluconeogenesis, oxaloacetate => fructose-6P (M00003)
PRPP biosynthesis, ribose-5P => PRPP (M00005)
Pentose phosphate pathway, oxidative phase, glucose-6P => ribulose-5P (M00006)
Glycolysis (Embden-Meyerhof pathway), glucose => pyruvate (M00001)
Menaquinone biosynthesis, chorismate (+ polyprenyl-PP) => menaquinol (M00116)
Ubiquinone biosynthesis, prokaryotes, chorismate (+ polyprenyl-PP) => ubiquinol (M00117)
Glutathione biosynthesis, glutamate => glutathione (M00118)
Pantothenate biosynthesis, valine/L-aspartate => pantothenate (M00119)
Pentose phosphate pathway, non-oxidative phase, fructose-6P => ribose-5P (M00007)
Entner-Doudoroff pathway, glucose-6P => glyceraldehyde-3P + pyruvate (M00008)
Citrate cycle (TCA cycle, Krebs cycle) (M00009)
Proline biosynthesis, glutamate => proline (M00015)
Lysine biosynthesis, succinyl-DAP pathway, aspartate => lysine (M00016)
Methionine biosynthesis, aspartate => homoserine => methionine (M00017)
Threonine biosynthesis, aspartate => homoserine => threonine (M00018)
Coenzyme A biosynthesis, pantothenate => CoA (M00120)
Heme biosynthesis, plants and bacteria, glutamate => heme (M00121)
Cobalamin biosynthesis, cobyrinate a,c-diamide => cobalamin (M00122)
Biotin biosynthesis, pimeloyl-ACP/CoA => biotin (M00123)
Pyridoxal phosphate biosynthesis, erythrose-4P => pyridoxal-P (M00124)
Assimilatory sulfate reduction, sulfate => H2S (M00176)
UDP-Glc biosynthesis, Glc => UDP-Glc (M00549)
Glycine cleavage system (M00621)
Galactose degradation, Leloir pathway, galactose => alpha-D-glucose-1P (M00632)
Und-P-alpha-L-Ara4N biosynthesis, UDP-Glc => UDP-L-Ara4FN => Und-P-alpha-L-Ara4N (M00761)
UDP-Gal biosynthesis, Gal => UDP-Gal (M00554)
Dissimilatory nitrate reduction, nitrate => ammonia (M00530)
Isoleucine biosynthesis, threonine => 2-oxobutanoate => isoleucine (M00570)
F-type ATPase, prokaryotes and chloroplasts (M00157)
Phosphate acetyltransferase-acetate kinase pathway, acetyl-CoA => acetate (M00579)
Leucine biosynthesis, 2-oxoisovalerate => 2-oxoisocaproate (M00432)
Fatty acid biosynthesis, elongation (M00083)
CAM (Crassulacean acid metabolism), dark (M00168)
Pyruvate oxidation, pyruvate => acetyl-CoA (M00307)
beta-Oxidation (M00087)
Phosphatidylethanolamine (PE) biosynthesis, PA => PS => PE (M00093)
Arginine biosynthesis, ornithine => arginine (M00844)
Siroheme biosynthesis, glutamyl-tRNA => siroheme (M00846)
Glycogen degradation, glycogen => glucose-6P (M00855)
Glycogen biosynthesis, glucose-1P => glycogen/starch (M00854)
Arginine succinyltransferase pathway, arginine => glutamate (M00879)
Lipoic acid biosynthesis, plants and bacteria, octanoyl-ACP => dihydrolipoyl-E2/H (M00881)
Molybdenum cofactor biosynthesis, GTP => molybdenum cofactor (M00880)
Pyrimidine deoxyribonucleotide biosynthesis, UDP => dTTP (M00938)
Proline degradation, proline => glutamate (M00970)
UDP-GlcNAc biosynthesis, prokaryotes, Fru-6P => UDP-GlcNAc (M00909)
Thiamine salvage pathway, HMP/HET => TMP (M00899)
UDP-MurNAc biosynthesis, Fru-6P => UDP-MurNAc (M00995)
PreQ1 biosynthesis, GTP => 7-Aminomethyl-7-deazaguanine (M00988)
UDP-ManNAcA biosynthesis, UDP-GlcNAc => UDP-ManNAcA (M01014)
dTDP-D-Fuc4NAc biosynthesis, Glc-1P => dTDP-D-Fuc4NAc (M01025)
GDP-6-deoxy-Tal biosynthesis, GDP-Man => GDP-6-deoxy-Tal (M01019)
